Tyrosine, Tryptophan, and Phenylalanine Metabolism in an organism or community that the file does not name
Subsystem of C2R09 (sirno/niche_expansion_data), a genome-scale metabolic model of an organism or community that the file does not name. It holds 20 reactions and 24 genes.
The model file names no subsystems; reactions are grouped by the subsystem or pathway that their identifiers have in BiGG, VMH, KEGG or MetaCyc, so a group may be only a fragment of its pathway.

- D-Erythrose 4-phosphate + H2O + Phosphoenolpyruvate -> 2-Dehydro-3-deoxy-D-arabino-heptonate 7-phosphate + Phosphate in the cytosol. 3-deoxy-D-arabino-heptulosonate 7-phosphate synthetase (EC 2.5.1.54), encoded by SEED_fig_6666666_289153_peg_2195.
- 2-Dehydro-3-deoxy-D-arabino-heptonate 7-phosphate -> 3-Dehydroquinate + Phosphate in the cytosol. 3-dehydroquinate synthase (EC 4.2.3.4), encoded by SEED_fig_6666666_289153_peg_2204.
- 3-Dehydroquinate -> 3-Dehydroshikimate + H2O in the cytosol. 3-dehydroquinate dehydratase, irreversible (EC 4.2.1.10), encoded by SEED_fig_6666666_289153_peg_644.
- 3-Dehydroshikimate + H+ + NADPH <-> NADP+ + Shikimate in the cytosol. Shikimate dehydrogenase (EC 1.1.1.282), encoded by SEED_fig_6666666_289153_peg_1315.
- ATP + Shikimate -> ADP + H+ + Shikimate 5-phosphate in the cytosol. Shikimate kinase (EC 2.7.1.71), encoded by SEED_fig_6666666_289153_peg_2203.
- Phosphoenolpyruvate + Shikimate 5-phosphate <-> 5-O-(1-Carboxyvinyl)-3-phosphoshikimate + Phosphate in the cytosol. 3-phosphoshikimate 1-carboxyvinyltransferase (EC 2.5.1.19), encoded by SEED_fig_6666666_289153_peg_2374.
- 5-O-(1-Carboxyvinyl)-3-phosphoshikimate -> Chorismate + Phosphate in the cytosol. Chorismate synthase (EC 4.2.3.5), encoded by SEED_fig_6666666_289153_peg_1370.
- Chorismate + L-Glutamine -> Anthranilate + L-Glutamate + H+ + Pyruvate in the cytosol. Anthranilate synthase (EC 4.1.3.27), encoded by SEED_fig_6666666_289153_peg_2391 or (SEED_fig_6666666_289153_peg_2391 and SEED_fig_6666666_289153_peg_2395).
- Anthranilate + 5-Phospho-alpha-D-ribose 1-diphosphate -> Diphosphate + N-(5-Phospho-D-ribosyl)anthranilate in the cytosol. Anthranilate phosphoribosyltransferase (EC 2.4.2.18), encoded by SEED_fig_6666666_289153_peg_2390.
- N-(5-Phospho-D-ribosyl)anthranilate -> 1-(2-Carboxyphenylamino)-1-deoxy-D-ribulose 5-phosphate in the cytosol. Phosphoribosylanthranilate isomerase (irreversible) (EC 5.3.1.24), encoded by SEED_fig_6666666_289153_peg_2310.
- 1-(2-Carboxyphenylamino)-1-deoxy-D-ribulose 5-phosphate + H+ -> C'-(3-Indolyl)-glycerol 3-phosphate + CO2 + H2O in the cytosol. Indole-3-glycerol-phosphate synthase (EC 4.1.1.48), encoded by SEED_fig_6666666_289153_peg_2388.
- C'-(3-Indolyl)-glycerol 3-phosphate + L-Serine -> Glyceraldehyde 3-phosphate + H2O + L-Tryptophan in the cytosol. Tryptophan synthase (indoleglycerol phosphate) (EC 4.2.1.20), encoded by SEED_fig_6666666_289153_peg_98 or (SEED_fig_6666666_289153_peg_2349 and SEED_fig_6666666_289153_peg_98).
- C'-(3-Indolyl)-glycerol 3-phosphate -> Glyceraldehyde 3-phosphate + Indole in the cytosol. Tryptophan synthase (indoleglycerol phosphate) (EC 4.2.1.20), encoded by SEED_fig_6666666_289153_peg_2349.
- Indole + L-Serine -> H2O + L-Tryptophan in the cytosol. Tryptophan synthase (indole) (EC 4.2.1.20), encoded by SEED_fig_6666666_289153_peg_98.
- 2-Oxoglutarate + L-Phenylalanine <-> L-Glutamate + Phenylpyruvate in the cytosol. Phenylalanine transaminase (EC 2.6.1.9), encoded by SEED_fig_6666666_289153_peg_1603 or SEED_fig_6666666_289153_peg_2393 or SEED_fig_6666666_289153_peg_2504 or SEED_fig_6666666_289153_peg_26 or SEED_fig_6666666_289153_peg_2686 or SEED_fig_6666666_289153_peg_3199 or SEED_fig_6666666_289153_peg_720.
- 2-Oxoglutarate + L-Tyrosine <-> 3-(4-Hydroxyphenyl)pyruvate + L-Glutamate in the cytosol. Tyrosine transaminase (EC 2.6.1.1, 2.6.1.5, 2.6.1.57), encoded by SEED_fig_6666666_289153_peg_1603 or SEED_fig_6666666_289153_peg_2393 or SEED_fig_6666666_289153_peg_2504 or SEED_fig_6666666_289153_peg_26 or SEED_fig_6666666_289153_peg_2686 or SEED_fig_6666666_289153_peg_3199.
- Chorismate -> Prephenate in the cytosol. Chorismate mutase (EC 5.4.99.5), encoded by SEED_fig_6666666_289153_peg_1953.
- NAD+ + Prephenate -> 3-(4-Hydroxyphenyl)pyruvate + CO2 + NADH in the cytosol. Prephenate dehydrogenase (EC 1.3.1.12), encoded by SEED_fig_6666666_289153_peg_1953 or SEED_fig_6666666_289153_peg_2374 or SEED_fig_6666666_289153_peg_3198.
- H+ + Prephenate -> CO2 + H2O + Phenylpyruvate in the cytosol. Prephenate dehydratase (EC 4.2.1.91), encoded by SEED_fig_6666666_289153_peg_2094.
- CoA + Indolepyruvate + Ferredoxin (oxidized form 4:2) <-> CO2 + H+ + Ferredoxin (reduced form 4:2) + S-2-(indol-3-yl)acetyl-CoA in the cytosol. Indolepyruvate ferredoxin oxidoreductase, no gene assigned.

Genes: SEED_fig_6666666_289153_peg_2390, SEED_fig_6666666_289153_peg_2391, SEED_fig_6666666_289153_peg_2395, SEED_fig_6666666_289153_peg_1953, SEED_fig_6666666_289153_peg_1370, SEED_fig_6666666_289153_peg_2195, SEED_fig_6666666_289153_peg_2204, SEED_fig_6666666_289153_peg_644, SEED_fig_6666666_289153_peg_2388, SEED_fig_6666666_289153_peg_1603, SEED_fig_6666666_289153_peg_2393, SEED_fig_6666666_289153_peg_2504, SEED_fig_6666666_289153_peg_26, SEED_fig_6666666_289153_peg_2686, SEED_fig_6666666_289153_peg_3199, SEED_fig_6666666_289153_peg_720, SEED_fig_6666666_289153_peg_2374, SEED_fig_6666666_289153_peg_3198, SEED_fig_6666666_289153_peg_2094, SEED_fig_6666666_289153_peg_2310, SEED_fig_6666666_289153_peg_1315, SEED_fig_6666666_289153_peg_2203, SEED_fig_6666666_289153_peg_98, SEED_fig_6666666_289153_peg_2349